# Carbon fixation pathways in prokaryotes - Nitratidesulfovibrio vulgaris Hildenborough
KEGG pathway dvu00720
Organism: Nitratidesulfovibrio vulgaris Hildenborough (Prokaryotes > Bacteria > Thermodesulfobacteriota > Nitratidesulfovibrio)
The steps and any description are KEGG's general ones. This genome's genes are matched to them by orthology.
Class: Metabolism > Energy metabolism

Phosphate acetyltransferase-acetate kinase pathway, acetyl-CoA => acetate (module M00579, complete in this genome)
1. Acetyl-CoA <=> Acetyl phosphate. Acetyl-CoA + Orthophosphate <=> CoA + Acetyl phosphate (R00230, EC 2.3.1.8). Catalysed by phosphate acetyltransferase: pta (DVU_3029).
2. Acetyl phosphate <=> Acetate. ATP + Acetate <=> ADP + Acetyl phosphate (R00315, EC 2.7.2.1). Catalysed by acetate kinase: ackA (DVU_3030).

Reductive citrate cycle (Arnon-Buchanan cycle) (module M00173, partly present)
1. Acetyl-CoA => Pyruvate. 2 Reduced ferredoxin + Acetyl-CoA + CO2 + 2 H+ <=> 2 Oxidized ferredoxin + Pyruvate + CoA (R01196, EC 1.2.7.1, 1.2.7.11). Catalysed by 2-oxoglutarate/2-oxoacid ferredoxin oxidoreductase subunit alpha: porA (DVU_1569), DVU_1945, DVU_3349; 2-oxoglutarate/2-oxoacid ferredoxin oxidoreductase subunit beta: porB (DVU_1570), DVU_1946, DVU_3348; pyruvate-ferredoxin/flavodoxin oxidoreductase: poR (DVU_3025). Alternatively: Pyruvate + CoA + Oxidized flavodoxin <=> Acetyl-CoA + CO2 + Reduced flavodoxin (R10866, EC 1.2.8.1). Catalysed by pyruvate-ferredoxin/flavodoxin oxidoreductase: poR.
2. Pyruvate => Phosphoenolpyruvate. ATP + Pyruvate + H2O <=> AMP + Phosphoenolpyruvate + Orthophosphate (R00199, EC 2.7.9.2). Catalysed by pyruvate, water dikinase: DVU_0152, DVU_0246, DVU_1833, DVU_2739, DVU_3214, DVU_3237.
3. Phosphoenolpyruvate => Oxaloacetate. Reaction R00345. No gene is listed for this step.
* Alternative to steps 2-3: Pyruvate => Oxaloacetate. ATP + Pyruvate + HCO3- <=> ADP + Orthophosphate + Oxaloacetate (R00344, EC 6.4.1.1). Catalysed by pyruvate carboxylase: DVU_1834.
4. Oxaloacetate => (S)-Malate. Reaction R00342. No gene is listed for this step.
5. (S)-Malate <=> Fumarate. (S)-Malate <=> Fumarate + H2O (R01082, EC 4.2.1.2). Catalysed by fumarate hydratase subunit alpha: DVU_3264; fumarate hydratase subunit beta: DVU_3265; fumarate hydratase, class II: fumC (DVU_0080).
6. Fumarate <=> Succinate. Quinone + Succinate <=> Hydroquinone + Fumarate (R02164, EC 1.3.5.1). Catalysed by succinate dehydrogenase flavoprotein subunit: fdrA (DVU_3262); succinate dehydrogenase iron-sulfur subunit: DVU_2674; succinate dehydrogenase iron-sulfur subunit: frdB (DVU_3263); succinate dehydrogenase subunit C: frdC (DVU_3261).
7. Succinate => Succinyl-CoA. ATP + Succinate + CoA <=> ADP + Orthophosphate + Succinyl-CoA (R00405, EC 6.2.1.5). Catalysed by succinyl-CoA synthetase alpha subunit: sucCD (DVU_2137).
8. Succinyl-CoA => 2-Oxoglutarate. 2 Reduced ferredoxin + Succinyl-CoA + CO2 + 2 H+ <=> 2 Oxidized ferredoxin + 2-Oxoglutarate + CoA (R01197, EC 1.2.7.11, 1.2.7.3). Catalysed by 2-oxoglutarate/2-oxoacid ferredoxin oxidoreductase subunit alpha: porA, DVU_1945, DVU_3349; 2-oxoglutarate/2-oxoacid ferredoxin oxidoreductase subunit beta: porB, DVU_1946, DVU_3348; 2-oxoglutarate ferredoxin oxidoreductase subunit delta: DVU_1944, DVU_3350; 2-oxoglutarate ferredoxin oxidoreductase subunit gamma: DVU_1947, DVU_3347.
9. 2-Oxoglutarate => Isocitrate. Isocitrate + NADP+ <=> 2-Oxoglutarate + CO2 + NADPH + H+ (R00267, EC 1.1.1.42). Catalysed by isocitrate dehydrogenase: icd (DVU_0477).
10. Isocitrate => cis-Aconitate. Isocitrate <=> cis-Aconitate + H2O (R01900, EC 4.2.1.3). Catalysed by aconitate hydratase: DVU_1064.
11. cis-Aconitate => Citrate. Citrate <=> cis-Aconitate + H2O (R01325, EC 4.2.1.3). Catalysed by aconitate hydratase: DVU_1064.
12. Citrate => (3S)-Citryl-CoA. Reaction R01322. No gene is listed for this step.
13. (3S)-Citryl-CoA => Oxaloacetate + Acetyl-CoA. Reaction R00354. No gene is listed for this step.

Further reactions
* Acetyl-CoA => Malonyl-CoA. ATP + Acetyl-CoA + HCO3- <=> ADP + Orthophosphate + Malonyl-CoA (R00742, EC 6.4.1.2). Catalysed by acetyl-CoA carboxylase carboxyl transferase subunit alpha: DVU_2225.
* CO2 => CO. CO + H2O + 2 Oxidized ferredoxin <=> CO2 + 2 Reduced ferredoxin + 2 H+ (R07157, EC 1.2.7.4). Catalysed by anaerobic carbon-monoxide dehydrogenase iron sulfur subunit: cooF (DVU_2293); anaerobic carbon-monoxide dehydrogenase catalytic subunit: cooS (DVU_2098).
* CO2 => Formate. Formate + NADP+ <=> CO2 + NADPH + H+ (R00134, EC 1.17.1.10). Catalysed by formate dehydrogenase (NADP+) beta subunit: DVU_1772.
* 10-Formyltetrahydrofolate => 5,10-Methenyltetrahydrofolate. 5,10-Methenyltetrahydrofolate + H2O <=> 10-Formyltetrahydrofolate + H+ (R01655, EC 3.5.4.9). Catalysed by methylenetetrahydrofolate dehydrogenase (NADP+) / methenyltetrahydrofolate cyclohydrolase: folD (DVU_0323).
* 5,10-Methenyltetrahydrofolate => 5,10-Methylenetetrahydrofolate. 5,10-Methylenetetrahydrofolate + NADP+ <=> 5,10-Methenyltetrahydrofolate + NADPH (R01220, EC 1.5.1.5). Catalysed by methylenetetrahydrofolate dehydrogenase (NADP+) / methenyltetrahydrofolate cyclohydrolase: folD.
* 5,10-Methylenetetrahydrofolate => 5-Methyltetrahydrofolate. 5-Methyltetrahydrofolate + NAD+ <=> 5,10-Methylenetetrahydrofolate + NADH + H+ (R07168, EC 1.5.1.54). Catalysed by methylenetetrahydrofolate reductase (NADH): metF (DVU_0997).
* Acetate => Acetyl-CoA. ATP + Acetate + CoA <=> AMP + Diphosphate + Acetyl-CoA (R00235, EC 6.2.1.1). Catalysed by acetyl-CoA synthetase: acs (DVU_0748), DVU_2250, DVU_2969.

Modules complete in this genome
* Phosphate acetyltransferase-acetate kinase pathway, acetyl-CoA => acetate (M00579)
